Path2Models BMID000000142115: genome-scale metabolic model of Pseudomonas stutzeri CCUG 29243
Generated automatically from KEGG and MetaCyc with the SuBliMinaL Toolbox for the Path2Models project (PMID 24180668). The file also holds 1132 placeholder transport steps without genes, one for each metabolite, which are not listed.

The model has 1145 reactions, 2207 metabolites and 749 genes. Metabolites by compartment: intracellular 1088, extracellular 1086, biomass 33.
The model assigns no subsystems; reactions are grouped by the KEGG pathway of their KEGG reaction, so a group may be only a fragment of its pathway. Arrows are two-way because the pipeline did not curate directions.

Subsystems (reactions, genes):
- Purine metabolism: 86, 79
- Pyrimidine metabolism: 52, 49
- Arginine and proline metabolism: 51, 50
- Fatty acid biosynthesis: 42, 16
- Glycolysis / Gluconeogenesis: 38, 39
- Pyruvate metabolism: 37, 48
- Glycine, serine and threonine metabolism: 34, 36
- Cysteine and methionine metabolism: 31, 29
- Fatty acid degradation: 30, 22
- Phenylalanine, tyrosine and tryptophan biosynthesis: 30, 23
- Porphyrin and chlorophyll metabolism: 30, 28
- Carbon fixation pathways in prokaryotes: 29, 59
- Alanine, aspartate and glutamate metabolism: 28, 27
- Glyoxylate and dicarboxylate metabolism: 27, 42
- Folate biosynthesis: 27, 21
- Ubiquinone and other terpenoid-quinone biosynthesis: 26, 18
- Nitrogen metabolism: 26, 34
- Methane metabolism: 25, 35
- Citrate cycle (TCA cycle): 25, 29
- Starch and sucrose metabolism: 25, 30
- Valine, leucine and isoleucine degradation: 25, 29
- One carbon pool by folate: 25, 15
- Pentose phosphate pathway: 24, 27
- Valine, leucine and isoleucine biosynthesis: 24, 13
- Aminoacyl-tRNA biosynthesis: 24, 27
- Benzoate degradation: 22, 28
- Carotenoid biosynthesis: 22, 4
- Reactions with no subsystem: 20, 40
- Fatty acid elongation: 20, 14
- Amino sugar and nucleotide sugar metabolism: 19, 18
- Propanoate metabolism: 19, 22
- Butanoate metabolism: 19, 29
- Glycerophospholipid metabolism: 19, 22
- Xylene degradation: 19, 12
- Pantothenate and CoA biosynthesis: 18, 16
- Lipopolysaccharide biosynthesis: 18, 15
- Carbon fixation in photosynthetic organisms: 17, 15
- Terpenoid backbone biosynthesis: 17, 15
- Vitamin B6 metabolism: 17, 9
- Biotin metabolism: 17, 14
- Glutathione metabolism: 16, 24
- Nicotinate and nicotinamide metabolism: 16, 13
- Lysine biosynthesis: 15, 16
- Phenylalanine metabolism: 15, 21
- Fructose and mannose metabolism: 14, 11
- Peptidoglycan biosynthesis: 14, 11
- Naphthalene degradation: 13, 13
- Sulfur metabolism: 12, 11
- Tryptophan metabolism: 11, 19
- Cyanoamino acid metabolism: 11, 7
- Fluorobenzoate degradation: 11, 6
- Galactose metabolism: 10, 10
- Biosynthesis of unsaturated fatty acids: 10, 13
- beta-Alanine metabolism: 10, 14
- Histidine metabolism: 10, 14
- Thiamine metabolism: 10, 8
- Riboflavin metabolism: 10, 7
- Lysine degradation: 9, 17
- Tyrosine metabolism: 9, 13
- Chlorocyclohexane and chlorobenzene degradation: 8, 3
- Inositol phosphate metabolism: 7, 6
- D-Glutamine and D-glutamate metabolism: 7, 12
- Styrene degradation: 7, 7
- Selenocompound metabolism: 7, 9
- Streptomycin biosynthesis: 7, 12
- Glycerolipid metabolism: 7, 12
- Polycyclic aromatic hydrocarbon degradation: 7, 5
- Chloroalkane and chloroalkene degradation: 7, 9
- Ascorbate and aldarate metabolism: 6, 7
- Phosphonate and phosphinate metabolism: 6, 9
- Ethylbenzene degradation: 6, 4
- Taurine and hypotaurine metabolism: 5, 8
- C5-Branched dibasic acid metabolism: 5, 7
- Dioxin degradation: 5, 5
- Toluene degradation: 5, 4
- Pentose and glucuronate interconversions: 4, 6
- Aminobenzoate degradation: 4, 7
- Synthesis and degradation of ketone bodies: 4, 8
- Polyketide sugar unit biosynthesis: 4, 6
- Lipoic acid metabolism: 4, 2
- Phenylpropanoid biosynthesis: 4, 2
- Atrazine degradation: 3, 4
- Glucosinolate biosynthesis: 3, 3
- Geraniol degradation: 3, 6
- Arachidonic acid metabolism: 3, 4
- Nitrotoluene degradation: 3, 1
- Limonene and pinene degradation: 3, 7
- Isoquinoline alkaloid biosynthesis: 2, 4
- Tropane, piperidine and pyridine alkaloid biosynthesis: 2, 4
- Caprolactam degradation: 2, 5
- D-Alanine metabolism: 2, 2
- Primary bile acid biosynthesis: 2, 1
- Retinol metabolism: 2, 3
- Novobiocin biosynthesis: 1, 4
- Benzoxazinoid biosynthesis: 1, 1
- Butirosin and neomycin biosynthesis: 1, 2
- Biosynthesis of vancomycin group antibiotics: 1, 1
- Tetracycline biosynthesis: 1, 4
- Aflatoxin biosynthesis: 1, 4
- Zeatin biosynthesis: 1, 1
- Biosynthesis of ansamycins: 1, 1

Biomass reaction BIOMASS_REACTION: glycine + L-tyrosine zwitterion + L-aspartate(1-) + L-lysinium(1+) + L-threonine zwitterion + L-isoleucine zwitterion + L-leucine zwitterion + L-valine zwitterion + L-argininium(1+) + L-asparagine zwitterion + glutamate(1-) + L-glutamine zwitterion + L-proline + L-histidine zwitterion + L-alanine zwitterion + L-serine + L-cysteine zwitterion + L-methionine zwitterion + L-phenylalanine + L-tryptophan zwitterion + AMP + GMP(3-) + CMP + UMP(2-) + dAMP + dGMP(2-) + dCMP(2-) + dTMP + glycogen + ATP => ADP + phosphate + biomass